Lysine metabolism in Agrobacterium tumefaciens F2
Subsystem of AGORA 1.03 Agrobacterium tumefaciens F2, a genome-scale metabolic model of Agrobacterium tumefaciens F2. It holds 13 reactions and 14 genes.

1. Lysine biosynthesis AAA pathway 2/AcetylCoA to Lysine (ACCOALYS2)
   N2-Acetyl-L-aminoadipyl-delta-phosphate + Nicotinamide adenine dinucleotide phosphate - reduced → N2-Acetyl-L-aminoadipate semialdehyde + Nicotinamide adenine dinucleotide phosphate + hydrogenphosphate  (cytosol)
   Genes: g.23531.CDS.612

2. N-acetyl-L,L-diaminopimelate deacetylase (DAPDA), EC 3.5.1.47
   Water + N6-Acetyl-LL-2,6-diaminoheptanedioate ⇌ LL-2,6-Diaminoheptanedioate + acetate  (cytosol)
   Genes: g.23531.CDS.335 or g.23531.CDS.3694 or g.23531.CDS.4393

3. L,L-diaminopimelate aminotransferase (26DAPLLAT)
   LL-2,6-Diaminoheptanedioate + 2-Oxoglutarate ⇌ L-glutamate(1-) + Water + proton + 2,3,4,5-Tetrahydrodipicolinate  (cytosol)

4. Dihydrodipicolinate reductase (NADPH), reversible (DHDPRyr)
   2,3-Dihydrodipicolinate + proton + Nicotinamide adenine dinucleotide phosphate - reduced ⇌ Nicotinamide adenine dinucleotide phosphate + 2,3,4,5-Tetrahydrodipicolinate  (cytosol)

5. tetrahydrodipicolinate succinylase (THDPS), EC 2.3.1.117
   Water + Succinyl-CoA + 2,3,4,5-Tetrahydrodipicolinate → Coenzyme A + N-Succinyl-2-L-amino-6-oxoheptanedioate  (cytosol)
   Genes: g.23531.CDS.1360 or g.23531.CDS.1360

6. diaminopimelate epimerase (DAPE), EC 5.1.1.7
   LL-2,6-Diaminoheptanedioate ⇌ meso-2,6-Diaminoheptanedioate  (cytosol)
   Genes: g.23531.CDS.376

7. diaminopimelate decarboxylase (DAPDC), EC 4.1.1.20
   meso-2,6-Diaminoheptanedioate + proton → carbon dioxide + L-lysinium(1+)  (cytosol)
   Genes: g.23531.CDS.1958 or g.23531.CDS.3651

8. lysine decarboxylase (LYSDC), EC 4.1.1.18
   proton + L-lysinium(1+) → 1,5-Diaminopentane + carbon dioxide  (cytosol)
   Genes: g.23531.CDS.4808

9. N6-(L-1,3-Dicarboxypropyl)-L-lysine:NAD+ oxidoreductase (SACCD2), EC 1.5.1.7
   Water + Nicotinamide adenine dinucleotide + L-saccharopinate(1-) ⇌ 2-Oxoglutarate + proton + L-lysinium(1+) + Nicotinamide adenine dinucleotide - reduced  (cytosol)
   Genes: g.23531.CDS.1505 or g.23531.CDS.1726

10. dihydrodipicolinate synthase (DHDPS)
   L-Aspartate 4-semialdehyde + pyruvate → 2,3-Dihydrodipicolinate + 2 Water + proton  (cytosol)
   Genes: g.23531.CDS.3448

11. L-2-Amino-6-oxopimelate conversion to 2,3,4,5-Tetrahydrodipicolinate (spontaneous) (L2A6ODs)
   L-2-Amino-6-oxopimelate → Water + proton + 2,3,4,5-Tetrahydrodipicolinate  (cytosol)
   Genes: unknown gene

12. L-pipecolate oxidase (1.5.3.7) (LPCOX)
   L-pipecolic acid + O2 → Hydrogen peroxide + proton + 1-piperideine-6-carboxylate  (cytosol)
   Genes: g.23531.CDS.150

13. succinyl-diaminopimelate desuccinylase (SDPDS), EC 3.5.1.18
   Water + N-Succinyl-LL-2,6-diaminoheptanedioate → LL-2,6-Diaminoheptanedioate + Succinate  (cytosol)
   Genes: g.23531.CDS.1178